A KEGG organism pathway
Organism: Mycoplasmopsis pulmonis (Prokaryotes > Bacteria > Mycoplasmatota > Mycoplasmopsis)
Genes are placed on KEGG's reference pathway by orthology. The organism may not use every step.

[Reaction sequence 1]
Step 1: Glycerone phosphate <=> D-Glyceraldehyde 3-phosphate. D-Glyceraldehyde 3-phosphate <=> Glycerone phosphate (R01015, EC 5.3.1.1). Catalysed by triosephosphate isomerase (TIM): MYPU_4580.
Step 2: D-Glyceraldehyde 3-phosphate <=> 3-Phospho-D-glyceroyl phosphate. D-Glyceraldehyde 3-phosphate + Orthophosphate + NAD+ <=> 3-Phospho-D-glyceroyl phosphate + NADH + H+ (R01061, EC 1.2.1.12). Catalysed by glyceraldehyde 3-phosphate dehydrogenase (phosphorylating): MYPU_0460.
Step 3: 3-Phospho-D-glyceroyl phosphate <=> 3-Phospho-D-glycerate. ATP + 3-Phospho-D-glycerate <=> ADP + 3-Phospho-D-glyceroyl phosphate (R01512, EC 2.7.2.3). Catalysed by phosphoglycerate kinase: MYPU_2460.
Step 4: 3-Phospho-D-glycerate <=> 2-Phospho-D-glycerate. 2-Phospho-D-glycerate <=> 3-Phospho-D-glycerate (R01518, EC 5.4.2.12). Catalysed by 2,3-bisphosphoglycerate-independent phosphoglycerate mutase: MYPU_4590.
Step 5: 2-Phospho-D-glycerate <=> Phosphoenolpyruvate. 2-Phospho-D-glycerate <=> Phosphoenolpyruvate + H2O (R00658, EC 4.2.1.11). Catalysed by enolase 1/2/3: MYPU_5180.
Step 6: Phosphoenolpyruvate => Pyruvate. ATP + Pyruvate <=> ADP + Phosphoenolpyruvate (R00200, EC 2.7.1.40). Catalysed by pyruvate kinase: MYPU_2400.

[Reaction sequence 2 (genes listed for only part of it)]
Step 1: D-Fructose 6-phosphate + D-Glyceraldehyde 3-phosphate <=> D-Erythrose 4-phosphate + D-Xylulose 5-phosphate (R01067, EC 2.2.1.1). Catalysed by transketolase: MYPU_5110.
Step 2: D-Erythrose 4-phosphate + D-Fructose 6-phosphate <=> Sedoheptulose 7-phosphate + D-Glyceraldehyde 3-phosphate. Reaction R08575. No gene is listed for this step.
Step 3: Sedoheptulose 7-phosphate + D-Glyceraldehyde 3-phosphate <=> D-Ribose 5-phosphate + D-Xylulose 5-phosphate (R01641, EC 2.2.1.1). Catalysed by transketolase: MYPU_5110.
Step 4: D-Xylulose 5-phosphate <=> D-Ribulose 5-phosphate. D-Ribulose 5-phosphate <=> D-Xylulose 5-phosphate (R01529, EC 5.1.3.1). Catalysed by ribulose-phosphate 3-epimerase: MYPU_6830.
Step 5: D-Ribulose 5-phosphate <=> D-Ribose 5-phosphate. D-Ribose 5-phosphate <=> D-Ribulose 5-phosphate (R01056, EC 5.3.1.6). Catalysed by ribose 5-phosphate isomerase B: MYPU_6120.

[Reaction sequence 3 (genes listed for only part of it)]
Step 1: D-Ribulose 5-phosphate + Formaldehyde <=> D-arabino-Hex-3-ulose 6-phosphate. Reaction R05338. No gene is listed for this step.
Step 2: D-arabino-Hex-3-ulose 6-phosphate <=> D-Fructose 6-phosphate. Reaction R05339. No gene is listed for this step.
Step 3: D-Fructose 6-phosphate <=> D-Fructose 1,6-bisphosphate. ATP + D-Fructose 6-phosphate <=> ADP + D-Fructose 1,6-bisphosphate (R00756, EC 2.7.1.11). Catalysed by 6-phosphofructokinase 1: MYPU_6010.
Step 4: D-Fructose 1,6-bisphosphate <=> D-Glyceraldehyde 3-phosphate. D-Fructose 1,6-bisphosphate <=> Glycerone phosphate + D-Glyceraldehyde 3-phosphate (R01068, EC 4.1.2.13). Catalysed by fructose-bisphosphate aldolase, class II: MYPU_1100, MYPU_3600.

[Further reactions]
L-Methionine => S-Adenosyl-L-methionine. Orthophosphate + Diphosphate + S-Adenosyl-L-methionine <=> ATP + L-Methionine + H2O (R00177, EC 2.5.1.6). Catalysed by S-adenosylmethionine synthetase: MYPU_7020.
S-Adenosyl-L-homocysteine => S-Ribosyl-L-homocysteine. S-Adenosyl-L-homocysteine + H2O <=> S-Ribosyl-L-homocysteine + Adenine (R00194, EC 3.2.2.9). Catalysed by adenosylhomocysteine nucleosidase: MYPU_3360.
D-Ribose 5-phosphate => 5-Phospho-alpha-D-ribose 1-diphosphate. ATP + D-Ribose 5-phosphate <=> AMP + 5-Phospho-alpha-D-ribose 1-diphosphate (R01049, EC 2.7.6.1). Catalysed by ribose-phosphate pyrophosphokinase: MYPU_1270.
Glycine <=> L-Serine. 5,10-Methylenetetrahydrofolate + Glycine + H2O <=> Tetrahydrofolate + L-Serine (R00945, EC 2.1.2.1). Catalysed by glycine hydroxymethyltransferase: MYPU_3390.

The pathway described above: Biosynthesis of amino acids - Mycoplasmopsis pulmonis
KEGG pathway mpu01230
Class: Pathway map

[Modules complete in this genome]
Glycolysis, core module involving three-carbon compounds (M00002)
PRPP biosynthesis, ribose-5P => PRPP (M00005)
